AGORA2 Campylobacter jejuni str NCCP No 15742: Unassigned
Organism: Campylobacter jejuni str NCCP No 15742
3 reactions and 1 gene.

- ATP + D-glycerate → 3-Phospho-D-glycerate + ADP + H+ in the cytosol. ATP:(R)-Glycerate 3-Phosphotransferase Ec:2.7.1.31, no gene assigned.
- Isocitrate + NADP+ ⇌ oxalatosuccinate(3-) + H+ + NADPH in the cytosol. Isocitrate:NADP+ Oxidoreductase (Decarboxylating) Ec:1.1.1.42, encoded by H463_RS0102620.
- oxalatosuccinate(3-) + H+ → 2-Oxoglutarate + CO2 in the cytosol. Oxalosuccinate:NADP+ Oxidoreductase (Decarboxylating) Ec:1.1.1.42, encoded by H463_RS0102620.